Path2Models BMID000000141007: Glycerophospholipid metabolism
Organism: Bradyrhizobium sp. (strain ORS278)
28 reactions and 25 genes.
The model assigns no subsystems; reactions are grouped by the KEGG pathway of their KEGG reaction, so a group may be only a fragment of its pathway. Arrows are two-way because the pipeline did not curate directions.

- H(+) + CMP + 3-sn-phosphatidyl-L-serine <-> a CDP-diacylglycerol + L-serine in the intracellular. CDP-diacylglycerol:L-serine 3-phosphatidyltransferase (EC 2.7.8.8), encoded by BRADO4691. KEGG R01800.
- H(+) + a 1,2-diacyl-sn-glycero-3-phosphocholine + CMP <-> a CDP-diacylglycerol + choline in the intracellular. CDP-diacylglycerol:choline O-phosphatidyltransferase (EC 2.7.8.24), encoded by BRADO3781. KEGG R05794.
- H(+) + diphosphate(3-) + a CDP-diacylglycerol <-> H(+) + a 1,2-diacylglycerol-3-phosphate + CTP(3-) in the intracellular. CTP:phosphatidate cytidyltransferase (EC 2.7.7.41), encoded by BRADO4135. KEGG R01799.
- a 1,2-diacylglycerol-3-phosphate + CoA <-> 1-acyl-sn-glycerol 3-phosphate + acyl-CoA in the intracellular. acyl-CoA:1-acyl-sn-glycerol-3-phosphate 2-O-acyltransferase (EC 2.3.1.51), encoded by BRADO6467. KEGG R02241.
- CoA + 1-acyl-sn-glycerol 3-phosphate <-> acyl-CoA + sn-glycerol 3-phosphate(2-) in the intracellular. acyl-CoA:sn-glycerol-3-phosphate 1-O-acyltransferase (EC 2.3.1.15), encoded by BRADO4418 or BRADO4504. KEGG R00851.
- H2O + sn-glycerol 3-phosphate(2-) <-> H(+) + 1,2-diacyl-sn-glycerol + sn-glycerol 3-phosphate(2-) in the intracellular. Phosphatidylglycerol cholinephosphohydrolase (EC 3.1.4.3), encoded by BRADO5754 or BRADO6351. KEGG R02027.
- H(+) + a 1,2-diacylglycerol-3-phosphate + ADP <-> ATP + 1,2-diacyl-sn-glycerol in the intracellular. ATP:1,2-diacylglycerol 3-phosphotransferase (EC 2.7.1.107), encoded by BRADO4703. KEGG R02240.
- H(+) + choline phosphate + 1,2-diacyl-sn-glycerol <-> a 1,2-diacyl-sn-glycero-3-phosphocholine + H2O in the intracellular. Phosphatidylcholine cholinephosphohydrolase (EC 3.1.4.3), encoded by BRADO5754 or BRADO6351. KEGG R01312.
- H(+) + a 1,2-diacyl-sn-glycero-3-phosphocholine + S-adenosyl-L-homocysteine <-> S-adenosyl-L-methionine + phosphatidyl-N,N-dimethylethanolamine in the intracellular. S-Adenosyl-L-methionine:phosphatidyl-N-dimethylethanolamine N-methyltransferase (EC 2.1.1.16, 2.1.1.71), encoded by BRADO0162 or BRADO5696 or BRADO5893. KEGG R01320.
- H(+) + S-adenosyl-L-homocysteine + phosphatidyl-N,N-dimethylethanolamine <-> S-adenosyl-L-methionine + phosphatidyl-N-methylethanolamine in the intracellular. S-Adenosyl-L-methionine:phosphatidyl-N-methylethanolamine N-methyltransferase (EC 2.1.1.16, 2.1.1.71), encoded by BRADO0162 or BRADO5696 or BRADO5893. KEGG R03424.
- H(+) + S-adenosyl-L-homocysteine + phosphatidyl-N-methylethanolamine <-> S-adenosyl-L-methionine + sn-glycero-3-phosphoethanolamine zwitterion in the intracellular. S-Adenosyl-L-methionine:phosphatidylethanolamine N-methyltransferase (EC 2.1.1.17), encoded by BRADO0162 or BRADO5696 or BRADO5893. KEGG R02056.
- H2O + sn-glycero-3-phosphoethanolamine zwitterion <-> H(+) + ethanolamine + sn-glycerol 3-phosphate(2-) in the intracellular. sn-Glycero-3-phosphoethanolamine glycerophosphohydrolase (EC 3.1.4.2, 3.1.4.46), encoded by BRADO4526. KEGG R01470.
- NH4(+) + acetaldehyde <-> ethanolamine in the intracellular. ethanolamine ammonia-lyase (acetaldehyde-forming) (EC 4.3.1.7), encoded by BRADO4577 or BRADO4578. KEGG R00749.
- ethanolamine + 3-sn-phosphatidyl-L-serine <-> sn-glycero-3-phosphoethanolamine zwitterion + L-serine in the intracellular. L-1-phosphatidylethanolamine:L-serine phosphatidyltransferase (EC 2.7.8.29), encoded by BRADO4692 or BRADO5693. KEGG R07376.
- H2O + sn-glycero-3-phosphoethanolamine zwitterion <-> phosphoethanolamine + 1,2-diacyl-sn-glycerol in the intracellular. Phosphatidylethanolamine ethanolaminephosphohydrolase (EC 3.1.4.3), encoded by BRADO5754 or BRADO6351. KEGG R02052.
- 1,2-diacyl-sn-glycerol + phosphate <-> a 1,2-diacylglycerol-3-phosphate + H2O in the intracellular. 1,2-diacyl-sn-glycerol 3-phosphate phosphohydrolase (EC 3.1.3.4, 3.1.3.81), encoded by BRADO4703. KEGG R02239.
- H(+) + a 1,2-diacylglycerol-3-phosphate + CDP <-> 1,2-diacyl-sn-glycerol + CTP(3-) in the intracellular. CTP:1,2-diacyl-sn-glycerol 3-phosphotransferase (EC 2.7.1.174), encoded by BRADO4703. KEGG R09944.
- H2O + 1-acyl-sn-glycero-3-phosphoethanolamine <-> H(+) + sn-glycero-3-phosphoethanolamine zwitterion + fatty acid anion in the intracellular. 1-Acyl-sn-glycero-3-phosphoethanolamine aldehydohydrolase (EC 3.1.1.5), encoded by BRADO6235. KEGG R03416.
- H2O + 2-acyl-sn-glycero-3-phosphoethanolamine <-> sn-glycero-3-phosphoethanolamine zwitterion + fatty acid anion in the intracellular. L-2-Lysophosphatidylethanolamine aldehydohydrolase (EC 3.1.1.5), encoded by BRADO6235. KEGG R03417.
- H2O + 2-acylglycerophosphocholine <-> H(+) + L-alpha-glycerophosphocholine + fatty acid anion in the intracellular. R02744 (EC 3.1.1.5), encoded by BRADO6235. KEGG R02744, R02747.
- H2O + 1-acylglycerophosphocholine <-> L-alpha-glycerophosphocholine + fatty acid anion in the intracellular. 1-Acyl-sn-glycero-3-phosphocholine acylhydrolase (EC 3.1.1.4, 3.1.1.5), encoded by BRADO6235. KEGG R02746, R07291.
- H2O + L-alpha-glycerophosphocholine <-> H(+) + sn-glycerol 3-phosphate(2-) + choline in the intracellular. sn-Glycero-3-phosphocholine glycerophosphohydrolase (EC 3.1.4.2, 3.1.4.46), encoded by BRADO4526. KEGG R01030.
- H(+) + NADH(2-) + glycerone phosphate <-> sn-glycerol 3-phosphate(2-) + NAD(+) in the intracellular. sn-Glycerol-3-phosphate:NAD+ 2-oxidoreductase (EC 1.1.1.261, 1.1.1.8, 1.1.1.94), encoded by BRADO0303. KEGG R00842.
- H(+) + NADPH + glycerone phosphate <-> NADP(+) + sn-glycerol 3-phosphate(2-) in the intracellular. sn-Glycerol-3-phosphate:NADP+ 2-oxidoreductase (EC 1.1.1.261, 1.1.1.94), encoded by BRADO0303. KEGG R00844.
- H(+) + sn-glycerol 3-phosphate(2-) + FAD <-> H(+) + FADH2 + glycerone phosphate in the intracellular. sn-Glycerol-3-phosphate:(acceptor) 2-oxidoreductase (EC 1.1.5.3, 1.1.99.5), encoded by BRADO1214 or BRADO1908 or BRADO4792. KEGG R00848.
- H(+) + CMP + 3-(3-sn-phosphatidyl)-sn-glycerol 1-phosphate <-> a CDP-diacylglycerol + sn-glycerol 3-phosphate(2-) in the intracellular. CDP-diacylglycerol:sn-glycerol-3-phosphate 3-phosphatidyltransferase (EC 2.7.8.5), encoded by BRADO3343 or BRADO6057. KEGG R01801.
- H(+) + 3-sn-phosphatidyl-L-serine <-> CO(2) + sn-glycero-3-phosphoethanolamine zwitterion in the intracellular. Phsophatidyl-L-serine carboxy-lyase (EC 4.1.1.65), encoded by BRADO4692 or BRADO5693. KEGG R02055.
- 2-acyl-sn-glycero-3-phosphoethanolamine + acyl-[acyl-carrier protein] <-> sn-glycero-3-phosphoethanolamine zwitterion + holo-[acyl-carrier protein] in the intracellular. 2-Acyl-sn-glycero-3-phosphoethanolamine O-acyltransferase (EC 2.3.1.40), encoded by BRADO5289. KEGG R04864.

Genes: BRADO4691, BRADO6467, BRADO4418, BRADO4504, BRADO4703, BRADO3781, BRADO5754, BRADO6351, BRADO4526, BRADO0303, BRADO1214, BRADO1908, BRADO4792, BRADO4577, BRADO4578, BRADO6235, BRADO4135, BRADO4692, BRADO5693, BRADO0162, BRADO5696, BRADO5893, BRADO5289, BRADO3343, BRADO6057